B_ovatus (behzadk/ParaGEM): Exchange and demand reactions
Organism: an organism or community that the file does not name
171 reactions.

Boundary reactions, extracellular space, both ways: (S)-Propane-1,2-diol; D-Glucose; H2O; Meso-2,6-Diaminoheptanedioate; H+; D-Glycerate 2-phosphate; L-Leucine; 3'-AMP; 3'-cmp; 3'-GMP; L-alanine-D-glutamate-meso-2,6-diaminoheptanedioate; 3'-UMP; 4-Hydroxybenzoate; L-Alanine; Chloride; L-alanine-D-glutamate-meso-2,6-diaminoheptanedioate-D-alanine; L-Arabinose; Alpha-L-Arabinan (3 subunits); L Arabinitol; 4-Aminobutanoate; Acetaldehyde; N-Acetyl-D-glucosamine; Acetate; Choline; Phosphate; Adenosine; Inosine; Ammonium; Adenine; Agmatine; L-Malate; D-Alanyl-D-alanine; L-Asparagine; L-Cysteine; D-Alanine; L-Glutamine; L-Arginine; Allantoin; Cys-Gly; Maltose; Maltotriose; Starch n=1200 repeat units (300 repeat units amylose, 900 repeat units amylopectin, corresponds to potatoe starch); Amylose (n=300 repeat units, alpha-1,4-glc); N-Acetyl-D-glucosamine(anhydrous)N-Acetylmuramic acid; D Arabinose; Fe3+; Ornithine; L-Aspartate; Arsenite; Arsenate; Potassium; L-Proline; Cellobiose; Methanol; Butyrate (n-C4:0); Benzoate; Calcium; Choline sulfate; Chorismate; Citrate; Magnesium; Mn2+; Co2+; Zinc; Succinate; Formate; CO2; Cu2+; L-Glutamate; Cytidine; Deoxyadenosine; Deoxyinosine; Decanoate (n-C10:0); Deoxycytidine; Deoxyguanosine; D-Lactate; Deoxyribose; Deoxyuridine; D-Galacturonate; Tetradecanoate (n-C14:0); Ethanol; H2; Fe2+; Enterochelin; Fe-enterobactin; D-Fructose; L-Fucose; Fumarate; Sn-Glycero-3-phosphoethanolamine; D-Galactose; L-Galactonate; Galactomannan(n=4 repeat units mannose, alpha-1,4 man); Galactomannan (n=600 repeat units mannose, alpha-1,4 man); Galactomannan(n=6 repeat units mannose, alpha-1,4 man); Galactitol; D-Glucosamine; Reduced glutathione; D-Gluconate; D-Glucuronate; Beta-1,3/1,4-glucan (Barley, n=6, Glc beta1->3,4 Glc); Beta-1,3/1,4-glucan (Barley, n=4, Glc beta1->3,4 Glc); Glycerol 3-phosphate; Glycine betaine; Glycolate; Glycogen (n=1500 repeat units) (glc alpha 1,4/6 glc); Glycerol; 4-Amino-4-deoxy-L-arabinose modified core oligosaccharide lipid A (G. metallireducens, variant 2); Guanosine; Oxidized glutathione; Hydrogen peroxide; Guanine; Hydrogen sulfide; Protoheme; L-Histidine; 4-Hydroxyphenylacetate; Hypoxanthine; Indole 3 acetaldehyde; Myo-Inositol; Alpha L Arabinan; Lactose; L-Lactate; Laminaribiose; Laminarin (n=30 repeat units, beta -1,3 glc); L-Lyxose; Maltohexaose; Maltotetraose; D-Mannose; Mannotetraose; Melibiose; L-Methionine Sulfoxide; L-methionine-R-sulfoxide; Undecaprenyl diphosphate; Nicotinate; Nitrite; Nitrate; Uridine; Undecaprenyl diphosphate galactose-rhamnose-mannose-abequose-acetyl; Octanoate (n-C8:0); Phenylacetic acid; Phosphoenolpyruvate; Propionate (n-C3:0); L-Prolinylglycine; Putrescine; Pullulan (n=1200 repeat units, alpha-1,4 and alph-1,6 bounds); Pyruvate; Sulfate; L-Valine; Raffinose; Spermidine; L-Rhamnose.

Boundary reactions, extracellular space, both ways: D-Sorbitol; Sulfur; D-tartrate; Thymidine; Toluene; Trehalose; Tetradecenoate (n-C14:1); Undecaprenyl phosphate; Uracil; Xanthine; Xanthosine; Xylan (12 backbone units, 3 glcur side chain); Xylan (4 backbone units, 1 glcur side chain); Xylan (8 backbone units, 2 glcur side chain); Xylotriose; D-Xylose; Xylobiose.

Boundary reactions, cytosol, leaves the system: 4-Hydroxy-benzyl alcohol; 5'-deoxyribose; Lipoate (protein bound); (2R,4S)-2-methyl-2,3,3,4-tetrahydroxytetrahydrofuran.